One subsystem of GCA_000026225.1 (dienerlab/2026_strain_course), a genome-scale metabolic model of an organism or community that the file does not name: 18 reactions and 7 genes.

reaction | equation | compartment | EC | gene rule | PMID
Adenosine:phosphate alpha-D-ribosyltransferase | Phosphate + Adenosine ⇌ Adenine + Ribose 1-phosphate | cytosol | 2.4.2.1 | CU928158_2_4242 or CU928158_2_440 or CU928158_2_705 | -
AMP:diphosphate phospho-D-ribosyltransferase | Adenine + PRPP → PPi + H+ + AMP | cytosol | 2.4.2.7 | CU928158_2_140 or CU928158_2_2418 or CU928158_2_2608 | -
Deoxyadenosine:orthophosphate ribosyltransferase | Phosphate + Deoxyadenosine ⇌ Adenine + deoxyribose-1-phosphate | cytosol | 2.4.2.1 | CU928158_2_4242 or CU928158_2_440 or CU928158_2_705 | -
Deoxyguanosine:orthophosphate ribosyltransferase | Phosphate + Deoxyguanosine ⇌ Guanine + deoxyribose-1-phosphate | cytosol | 2.4.2.2, 2.4.2.4 | CU928158_2_4240 or CU928158_2_4242 or CU928158_2_440 or CU928158_2_705 | -
GMP:diphosphate 5-phospho-alpha-D-ribosyltransferase | PRPP + Guanine → PPi + H+ + GMP | cytosol | 2.4.2.7 | CU928158_2_140 or CU928158_2_2418 or CU928158_2_2608 | -
guanosine:phosphate alpha-D-ribosyltransferase | Phosphate + Guanosine ⇌ Ribose 1-phosphate + Guanine | cytosol | 2.4.2.1 | CU928158_2_4242 or CU928158_2_440 or CU928158_2_705 | -
inosine:phosphate alpha-D-ribosyltransferase | Phosphate + Inosine ⇌ Ribose 1-phosphate + HYXN | cytosol | 2.4.2.1 | CU928158_2_4242 or CU928158_2_440 or CU928158_2_705 | -
IMP:diphosphate phospho-D-ribosyltransferase | PRPP + HYXN → PPi + H+ + IMP | cytosol | 2.4.2.8 | CU928158_2_140 or CU928158_2_2608 | -
Deoxyinosine:orthophosphate ribosyltransferase | Phosphate + Deoxyinosine ⇌ HYXN + deoxyribose-1-phosphate | cytosol | 2.4.2.2, 2.4.2.4 | CU928158_2_4240 or CU928158_2_4242 or CU928158_2_440 or CU928158_2_705 | -
deoxyuridine:orthophosphate 2-deoxy-D-ribosyltransferase | Phosphate + Deoxyuridine ⇌ Uracil + deoxyribose-1-phosphate | cytosol | 2.4.2.2, 2.4.2.4 | CU928158_2_4240 or CU928158_2_4242 or CU928158_2_440 or CU928158_2_705 | -
purine-nucleoside:phosphate ribosyltransferase | Phosphate + Nebularine ⇌ Ribose 1-phosphate + Purine | cytosol | 2.4.2.1 | CU928158_2_4242 or CU928158_2_440 or CU928158_2_705 | -
N-Ribosylnicotinamide:orthophosphate ribosyltransferase | Phosphate + N-Ribosylnicotinamide → H+ + Ribose 1-phosphate + Nicotinamide | cytosol | 2.4.2.1 | CU928158_2_4242 or CU928158_2_440 or CU928158_2_705 | -
Nicotinate D-ribonucleoside:orthophosphate ribosyltransferase | Phosphate + Nicotinate D-ribonucleoside → H+ + Ribose 1-phosphate + Niacin | cytosol | 2.4.2.1 | CU928158_2_4242 or CU928158_2_440 or CU928158_2_705 | -
Xanthosine:orthophosphate ribosyltransferase | Phosphate + Xanthosine → Ribose 1-phosphate + XAN | cytosol | 2.4.2.1 | CU928158_2_4242 or CU928158_2_440 or CU928158_2_705 | -
XMP:pyrophosphate phosphoribosyltransferase | PRPP + XAN → PPi + H+ + XMP | cytosol | 2.4.2.8 | CU928158_2_140 or CU928158_2_2608 | -
6-thioinosine 5'-monophosphate:diphosphate phospho-D-ribosyltransferase | PRPP + Mercaptopurine ⇌ PPi + 6-Thioinosine 5'-monophosphate | cytosol | 2.4.2.8 | CU928158_2_140 or CU928158_2_2608 | -
6-methylthiopurine 5'-monophosphate ribonucleotide:diphosphate phospho-D-ribosyltransferase | PRPP + 6-Methylmercaptopurine → PPi + 6-Methylthioinosine-5'-monophosphate | cytosol | 2.4.2.8 | CU928158_2_140 or CU928158_2_2608 | -
6-thioguanosine monophosphate:diphosphate phospho-D-ribosyltransferase | PRPP + Thioguanine ⇌ PPi + 6-Thioguanosine monophosphate | cytosol | 2.4.2.8 | CU928158_2_140 or CU928158_2_2608 | -

Subsystem: guanine and guanosine salvage